C4 photosynthetic carbon assimilation cycle, NAD-ME type in Escherichia coli str. K-12 substr. MG1655
Subsystem of iML1515_trimmed (MathCancer/PhysiCell), a genome-scale metabolic model of Escherichia coli str. K-12 substr. MG1655. It holds 2 reactions.
The model file names no subsystems; reactions are grouped by the subsystem or pathway that their identifiers have in BiGG, VMH, KEGG or MetaCyc, so a group may be only a fragment of its pathway.

Boundary reactions, extracellular space, leaves the system: L-Alanine; L-Aspartate.